Alanine metabolism or Amino acid metabolism or Arginine and proline metabolism or Aspartate metabolism or Biosynthesis of antibiotics or Biosynthesis of secondary metabolites or Glutamate and glutamine metabolism in an organism or community that the file does not name
Subsystem of Supplementary File S3 iTery101_v2 Genome Scale Reconstruction (boylelab/Joseph-Gardner-Dissertation), a genome-scale metabolic model of an organism or community that the file does not name. It holds 3 reactions and 1 gene.

- L-Glutamate5-semialdehyde + H2O + NAD+ => NADH + L-Glutamate + H+ in the cytosol. L-Glutamate 5-semialdehyde:NAD+ oxidoreductase (EC 1.2.1.88), encoded by Tery_3446.
- L-Glutamate5-semialdehyde => H2O + 2 H+ + 1-Pyrroline-5-carboxylate in the cytosol. L-glutamate 5-semialdehyde dehydratase (spontaneous), spontaneous (no gene).
- 2 H2O + NAD+ + 1-Pyrroline-5-carboxylate => NADH + L-Glutamate + H+ in the cytosol. L-1-Pyrroline-5-carboxylate:NAD+ oxidoreductase (EC 1.5.5.2), encoded by Tery_3446.